noduleModel (diCenzo-Lab/011_2023_Soybean_FBA), a genome-scale metabolic model of an organism or community that the file does not name: subsystems with one or two reactions
The model file names no subsystems; reactions are grouped by the subsystem or pathway that their identifiers have in BiGG, VMH, KEGG or MetaCyc, so a group may be only a fragment of its pathway.

bja00072 bja00280 bja00310 bja00380 bja00620 bja00630 bja00640 bja00650
1. Bacteroid_ACACT1r
   2 Bacteroid_accoa <-> Bacteroid_aacoa + Bacteroid_coa  (cytosol)
   Genes: Bacteroid_bll0226 or Bacteroid_bll2936 or Bacteroid_bll3949 or Bacteroid_bll5335 or Bacteroid_bll6176 or Bacteroid_bll7400 or Bacteroid_bll7819 or Bacteroid_blr1159 or Bacteroid_blr2427 or Bacteroid_blr3724 or Bacteroid_blr3924 or Bacteroid_blr7806

bja00290 bja00650
1. Bacteroid_ACLS
   Bacteroid_h + 2 Bacteroid_pyr -> Bacteroid_alac__S + Bacteroid_co2  (cytosol)
   Genes: (Bacteroid_bll2965 or Bacteroid_bll6503 or Bacteroid_bll6813 or Bacteroid_bll7231 or Bacteroid_blr4023) and Bacteroid_bll6501

bja00310
1. Bacteroid_ACOAD1
   Bacteroid_b2coa + Bacteroid_h + Bacteroid_nadh -> Bacteroid_btcoa + Bacteroid_nad  (cytosol)
   Genes: Bacteroid_bll3855 or Bacteroid_bll5455 or Bacteroid_blr3448 or Bacteroid_blr3955

bja00473
1. Bacteroid_ALAR
   Bacteroid_ala__L <-> Bacteroid_ala__D  (cytosol)
   Genes: Bacteroid_bll4070
2. Bacteroid_ALATA_D
   Bacteroid_akg + Bacteroid_ala__D <-> Bacteroid_glu__D + Bacteroid_pyr  (cytosol)
   Genes: Bacteroid_bll7596

bja00030 bja00051
1. Bacteroid_BFBP
   Bacteroid_fdp_B + Bacteroid_h2o -> Bacteroid_f6p_B + Bacteroid_h + Bacteroid_pi  (cytosol)
   Genes: Bacteroid_bll2851 or Bacteroid_blr2581 or Bacteroid_blr4363
2. Bacteroid_FBAf
   Bacteroid_fdp_B <-> Bacteroid_dhap + Bacteroid_g3p + Bacteroid_h  (cytosol)
   Genes: Bacteroid_bll1520 or Bacteroid_bll1521 or Bacteroid_bll2851 or Bacteroid_blr2584

bja00471
1. Bacteroid_DGLUN
   Bacteroid_gln__D + Bacteroid_h2o -> Bacteroid_glu__D + Bacteroid_nh3  (cytosol)
   Genes: Bacteroid_bll3935 or Bacteroid_bll4798
2. Bacteroid_GLUR
   Bacteroid_glu__L <-> Bacteroid_glu__D  (cytosol)
   Genes: Bacteroid_blr5702

bja00410 bja00770
1. Bacteroid_DHPM1
   Bacteroid_56dura + Bacteroid_h2o -> Bacteroid_cala + Bacteroid_h  (cytosol)
   Genes: Bacteroid_blr3295 or Bacteroid_blr3333 or Bacteroid_blr7615
2. Bacteroid_UPPN
   Bacteroid_cala + Bacteroid_h2o + 2 Bacteroid_h -> Bacteroid_ala_B + Bacteroid_co2 + Bacteroid_nh3  (cytosol)
   Genes: Bacteroid_bll2919 or Bacteroid_blr6249

bja00310 bja00380 bja00650
1. Bacteroid_ECOAH1
   Bacteroid_3hbcoa <-> Bacteroid_b2coa + Bacteroid_h2o  (cytosol)
   Genes: (Bacteroid_bll3036 or Bacteroid_blr3445 or Bacteroid_blr3956 or Bacteroid_blr7268) or (Bacteroid_blr1160 or Bacteroid_blr2428)
2. Bacteroid_HACD1
   Bacteroid_3hbcoa + Bacteroid_nad <-> Bacteroid_aacoa + Bacteroid_h + Bacteroid_nadh  (cytosol)
   Genes: Bacteroid_bll7821 or (Bacteroid_blr1160 or Bacteroid_blr2428)

bja00330 bja00910
1. Bacteroid_GDH1
   Bacteroid_glu__L + Bacteroid_h2o + Bacteroid_nad <-> Bacteroid_akg + Bacteroid_h + Bacteroid_nadh + Bacteroid_nh3  (cytosol)
   Genes: Bacteroid_blr7995
2. Bacteroid_GLNS
   Bacteroid_atp + Bacteroid_glu__L + Bacteroid_nh3 -> Bacteroid_adp + Bacteroid_gln__L + Bacteroid_h + Bacteroid_pi  (cytosol)
   Genes: Bacteroid_bll1069 or Bacteroid_blr2084 or Bacteroid_blr4169 or Bacteroid_blr4835 or Bacteroid_blr4949

bja00670 bja00680
1. Bacteroid_GHMT2
   Bacteroid_gly + Bacteroid_h2o + Bacteroid_mlthf <-> Bacteroid_ser__L + Bacteroid_thf  (cytosol)
   Genes: Bacteroid_bll5033

bja00330 bja00471 bja00910
1. Bacteroid_GLUN
   Bacteroid_gln__L + Bacteroid_h2o -> Bacteroid_glu__L + Bacteroid_nh3  (cytosol)
   Genes: Bacteroid_bll3935 or Bacteroid_bll4798

bja00630 bja00680
1. Bacteroid_GLYD
   Bacteroid_h + Bacteroid_hpyr + Bacteroid_nadh <-> Bacteroid_glyc__R + Bacteroid_nad  (cytosol)
   Genes: (Bacteroid_bll6710 or Bacteroid_blr7172) or Bacteroid_blr7830

bja00280 bja00650
1. Bacteroid_HMGL
   Bacteroid_hmgcoa <-> Bacteroid_acac + Bacteroid_accoa + Bacteroid_h  (cytosol)
   Genes: Bacteroid_bll6364 or Bacteroid_blr0698 or Bacteroid_blr4422

bja00620 bja00630 bja00680 bja00710
1. Bacteroid_MDH
   Bacteroid_mal__L + Bacteroid_nad <-> Bacteroid_h + Bacteroid_nadh + Bacteroid_oaa  (cytosol)
   Genes: Bacteroid_bll0456

bja00630 bja00640
1. Bacteroid_MMM
   Bacteroid_mmcoa__R <-> Bacteroid_h + Bacteroid_succoa  (cytosol)
   Genes: Bacteroid_bll3054 or Bacteroid_bll3056
2. Bacteroid_PPCOAC
   Bacteroid_atp + Bacteroid_hco3 + Bacteroid_ppcoa -> Bacteroid_adp + Bacteroid_h + Bacteroid_mmcoa__S + Bacteroid_pi  (cytosol)
   Genes: Bacteroid_bll5267 and Bacteroid_bll5356

bja00720
1. Bacteroid_MTHFR2
   2 Bacteroid_h + Bacteroid_mlthf + Bacteroid_nadh -> Bacteroid_5mthf + Bacteroid_nad  (cytosol)
   Genes: Bacteroid_bll1419

bja00030 bja00051 bja00680
1. Bacteroid_PFK
   Bacteroid_atp + Bacteroid_f6p_B -> Bacteroid_adp + Bacteroid_fdp_B  (cytosol)
   Genes: Bacteroid_bll2850 or Bacteroid_blr4659

bja00030 bja00500 bja00520
1. Bacteroid_PGI
   Bacteroid_g6p_A <-> Bacteroid_f6p_B  (cytosol)
   Genes: Bacteroid_blr6758

bja00680 bja00710 bja00720
1. Bacteroid_PPC
   Bacteroid_co2 + Bacteroid_h2o + Bacteroid_pep -> Bacteroid_h + Bacteroid_oaa + Bacteroid_pi  (cytosol)
   Genes: Bacteroid_blr2955

bja00020 bja00620 bja00710
1. Bacteroid_PPCK
   Bacteroid_atp + Bacteroid_oaa -> Bacteroid_adp + Bacteroid_co2 + Bacteroid_pep  (cytosol)
   Genes: Bacteroid_bll8141

bja00230 bja00620 bja00710
1. Bacteroid_PYK
   Bacteroid_atp + Bacteroid_pyr -> Bacteroid_adp + Bacteroid_h + Bacteroid_pep  (cytosol)
   Genes: Bacteroid_blr7138

bja00040 bja00710
1. Bacteroid_RPE
   Bacteroid_ru5p__D <-> Bacteroid_xu5p__D  (cytosol)
   Genes: Bacteroid_blr2588 or Bacteroid_blr5680

bja00350 bja00650
1. Bacteroid_SSALx
   Bacteroid_h2o + Bacteroid_nad + Bacteroid_sucsal -> 2 Bacteroid_h + Bacteroid_nadh + Bacteroid_succ  (cytosol)
   Genes: Bacteroid_bll3998 or Bacteroid_blr0807
2. Bacteroid_SSALy
   Bacteroid_h2o + Bacteroid_nadp + Bacteroid_sucsal -> 2 Bacteroid_h + Bacteroid_nadph + Bacteroid_succ  (cytosol)
   Genes: Bacteroid_bll3998 or Bacteroid_blr0807

bja00430
1. Bacteroid_TAUDO
   Bacteroid_akg + Bacteroid_o2 + Bacteroid_taur -> Bacteroid_aacald + Bacteroid_co2 + Bacteroid_h + Bacteroid_so3 + Bacteroid_succ  (cytosol)
   Genes: Bacteroid_bll2125 or Bacteroid_blr0937

bja00051  bja00710
1. Bacteroid_TPI
   Bacteroid_g3p <-> Bacteroid_dhap + Bacteroid_h  (cytosol)
   Genes: Bacteroid_bll4807

bja00290 bja00770
1. Bacteroid_VALTA
   Bacteroid_akg + Bacteroid_val__L <-> Bacteroid_3mob + Bacteroid_glu__L  (cytosol)
   Genes: Bacteroid_bll0229 or Bacteroid_bll6278 or Bacteroid_bll7459